De Novo Triacylglycerol Biosynthesis TG(18:0/18:0/18:2(9Z,12Z)) (SMP0015942, PW016817)

Organism: Homo sapiens
Category: Metabolic

Description
A triglyceride (TG, triacylglycerol, TAG, or triacylglyceride) is an ester derived from glycerol and three fatty acids. Triglycerides are the main constituents of body fat in humans and other animals, as well as vegetable fat. They are also present in the blood to enable the bidirectional transference of adipose fat and blood glucose from the liver, and are a major component of human skin oils. (Wikipedia) De novo biosynthesis of triglycerides is also known as the phosphatidic acid pathway, and it is mainly associated with the liver and adipose tissue. All membrane-localized enzymes are coloured dark green in the image. First, dihydroxyacetone phosphate (or glycerone phosphate) from glycolysis is used by the cytosolic enzyme glycerol-3-phosphate dehydrogenase [NAD(+)] to synthesize sn-glycerol 3-phosphate. Second, the mitochondrial outer membrane enzyme glycerol-3-phosphate acyltransferase esterifies an acyl-group to the sn-1 position of sn-glycerol 3-phosphate to form 1-acyl-sn-glycerol 3-phosphate (lysophosphatidic acid or LPA). The next three steps are localized to the endoplasmic reticulum membrane. The enzyme 1-acyl-sn-glycerol-3-phosphate acyltransferase converts LPA into phosphatidic acid (1,2-diacyl-sn-glycerol 3-phosphate) by esterifying an acyl-group to the sn-2 position of the glycerol backbone. Next, magnesium-dependent phosphatidate phosphatase catalyzes the conversion of phosphatidic acid into diacylglycerol. Last, the enzyme diacylglycerol O-acyltransferase synthesizes triacylglycerol from diacylglycerol and a fatty acyl-CoA.

Proteins
Glycerol-3-phosphate acyltransferase 1, mitochondrial (GPAM, Q9HCL2); Glycerol-3-phosphate dehydrogenase [NAD(+)], cytoplasmic (GPD1, P21695); 1-acyl-sn-glycerol-3-phosphate acyltransferase alpha (AGPAT1, Q99943); Diacylglycerol O-acyltransferase 1 (DGAT1, O75907); Phosphatidate phosphatase LPIN1 (LPIN1, Q14693)

Metabolites
Coenzyme A; DG(18:0/18:0/0:0); Dihydroxyacetone phosphate; Glycerol 3-phosphate; Hydrogen Ion; LPA(18:0/0:0); Linoleoyl-CoA; NAD; NADH; PA(18:0/18:0); Phosphate; Stearoyl-CoA; TG(18:0/18:0/18:2(9Z,12Z))[iso3]; Water

Reactions and transport
1. NADH + Dihydroxyacetone phosphate + Hydrogen Ion => NAD + Glycerol 3-phosphate; catalysed by Glycerol-3-phosphate dehydrogenase [NAD(+)], cytoplasmic (GPD1)
2. Stearoyl-CoA + Glycerol 3-phosphate => Coenzyme A + LPA(18:0/0:0); catalysed by Glycerol-3-phosphate acyltransferase 1, mitochondrial (GPAM)
3. Stearoyl-CoA + LPA(18:0/0:0) => Coenzyme A + PA(18:0/18:0); catalysed by 1-acyl-sn-glycerol-3-phosphate acyltransferase alpha (AGPAT1)
4. Water + PA(18:0/18:0) => DG(18:0/18:0/0:0) + Phosphate; catalysed by Phosphatidate phosphatase LPIN1 (LPIN1)
5. Linoleoyl-CoA + DG(18:0/18:0/0:0) => Coenzyme A + TG(18:0/18:0/18:2(9Z,12Z))[iso3]; catalysed by Diacylglycerol O-acyltransferase 1 (DGAT1)

Linked pathways
Glycolysis via Dihydroxyacetone phosphate

References
PMID 18238778, PMID 21873652, PMID 16214399, PMID 8944226, PMID 24549054, PMID 7772607, PMID 14702039, PMID 17974005